# Glycerolipid metabolism - Brevundimonas sp. MF30-B
KEGG pathway brf00561
Organism: Brevundimonas sp. MF30-B (Prokaryotes > Bacteria > Alphaproteobacteria > Brevundimonas)
Derived from the reference map by orthology, which does not show that the pathway is active here.
Only part of this genome's gene assignments is listed here.
Class: Metabolism > Lipid metabolism

Reactions
1-Acyl-sn-glycerol 3-phosphate => Phosphatidate. Phosphatidate + CoA <=> 1-Acyl-sn-glycerol 3-phosphate + Acyl-CoA (R02241, EC 2.3.1.51). Catalysed by 1-acyl-sn-glycerol-3-phosphate acyltransferase: E4M01_13915.
UDP-glucose => UDP-6-sulfoquinovose. UDP-glucose + Sulfite <=> UDP-6-sulfoquinovose + H2O (R05775, EC 3.13.1.1). Catalysed by UDP-sulfoquinovose synthase: E4M01_04990.
Glycerol => sn-Glycerol 3-phosphate. ATP + Glycerol <=> ADP + sn-Glycerol 3-phosphate (R00847, EC 2.7.1.30). Catalysed by glycerol kinase: glpK (E4M01_01170).
Acyl phosphate + sn-Glycerol 3-phosphate => 1-Acyl-sn-glycerol 3-phosphate. Acyl phosphate + sn-Glycerol 3-phosphate <=> 1-Acyl-sn-glycerol 3-phosphate + Orthophosphate (R12241, EC 2.3.1.275). Catalysed by acyl phosphate:glycerol-3-phosphate acyltransferase: plsY (E4M01_08405).
1,2-Diacyl-sn-glycerol => 1,2-Diacyl-3-alpha-D-glucosyl-sn-glycerol. UDP-glucose + 1,2-Diacyl-sn-glycerol <=> UDP + 1,2-Diacyl-3-alpha-D-glucosyl-sn-glycerol (R10850, EC 2.4.1.337). Catalysed by 1,2-diacylglycerol 3-alpha-glucosyltransferase/glucuronosyltransferase: E4M01_00670.
Glycerol <=> D-Glyceraldehyde. Glycerol + NADP+ <=> D-Glyceraldehyde + NADPH + H+ (R01041, EC 1.1.1.2). Catalysed by alcohol dehydrogenase (NADP+): E4M01_12570.
Acyl-[acyl-carrier protein] => Acyl phosphate. Acyl-[acyl-carrier protein] + Orthophosphate <=> Acyl phosphate + Acyl-carrier protein (R12240, EC 2.3.1.274). Catalysed by phosphate acyltransferase: plsX (E4M01_10315).
